alpha-Linolenic acid metabolism - Ralstonia solanacearum UY031
KEGG pathway rsy00592
Organism: Ralstonia solanacearum UY031 (Prokaryotes > Bacteria > Betaproteobacteria > Ralstonia)
Derived from the reference map by orthology, which does not show that the pathway is active here.
Only part of this genome's gene assignments is listed here.
Class: Metabolism > Lipid metabolism

[Reactions]
3-Oxo-OPC8-CoA => OPC6-CoA. OPC6-CoA + Acetyl-CoA <=> CoA + 3-Oxo-OPC8-CoA (R07891, EC 2.3.1.16). Catalysed by acetyl-CoA acyltransferase: fadA_1 (RSUY_19540), fadA_2 (RSUY_27940).
3-Oxo-OPC6-CoA => OPC4-CoA. OPC4-CoA + Acetyl-CoA <=> CoA + 3-Oxo-OPC6-CoA (R07895, EC 2.3.1.16). Catalysed by acetyl-CoA acyltransferase: fadA_1, fadA_2.
3-Oxo-OPC4-CoA => (+)-7-Isojasmonic acid CoA. (+)-7-Isojasmonic acid CoA + Acetyl-CoA <=> CoA + 3-Oxo-OPC4-CoA (R07899, EC 2.3.1.16). Catalysed by acetyl-CoA acyltransferase: fadA_1, fadA_2.
